Cysteine and methionine metabolism in Latilactobacillus sakei
Subsystem of Latilactobacillus_sakei_ELA214065__testmultiplegenomes_RAST_fbamodel_SEED_model (TheMEMOLab/SalmonMicrobialGenomeAtlas_SMGA), a genome-scale metabolic model of Latilactobacillus sakei. It holds 6 reactions and 7 genes.
The model file names no subsystems; reactions are grouped by the subsystem or pathway that their identifiers have in BiGG, VMH, KEGG or MetaCyc, so a group may be only a fragment of its pathway.

- H2O + 5-Methylthioadenosine <=> Adenine + 5-Methylthio-D-ribose in the cytosol_0. Methylthioadenosine methylthioribohydrolase (EC 3.2.2.16, 3.2.2.9), encoded by Latilactobacillus_sakei_ELA214065__testmultiplegenomes.RAST.CDS.382 and Latilactobacillus_sakei_ELA214065__testmultiplegenomes.RAST.CDS.382.
- H2O + S-Adenosyl-homocysteine <=> Adenine + S-Ribosylhomocysteine in the cytosol_0. S-Adenosyl-L-homocysteine homocysteinylribohydrolase (EC 3.2.2.9), encoded by Latilactobacillus_sakei_ELA214065__testmultiplegenomes.RAST.CDS.382.
- H2O + ATP + L-Methionine => Phosphate + PPi + S-Adenosyl-L-methionine + H+ in the cytosol_0. ATP L methionine S adenosyltransferase (EC 2.5.1.6), encoded by Latilactobacillus_sakei_ELA214065__testmultiplegenomes.RAST.CDS.691.
- 2-Oxoglutarate + L-Cysteine <=> L-Glutamate + Mercaptopyruvate in the cytosol_0. L-Cysteine:2-oxoglutarate aminotransferase (EC 2.6.1.1, 2.6.1.3), encoded by Latilactobacillus_sakei_ELA214065__testmultiplegenomes.RAST.CDS.1094 or Latilactobacillus_sakei_ELA214065__testmultiplegenomes.RAST.CDS.1358.
- H2O + L-Methionine + trdox <=> L-Methionine S-oxide + trdrd in the cytosol_0. L-methionine:oxidized-thioredoxin S-oxidoreductase (EC 1.8.4.13, 1.8.4.14), encoded by Latilactobacillus_sakei_ELA214065__testmultiplegenomes.RAST.CDS.721 or Latilactobacillus_sakei_ELA214065__testmultiplegenomes.RAST.CDS.330.
- H+ + 3-Sulfinoalanine <=> L-Alanine + Sulfur dioxide in the cytosol_0. 3-Sulfino-L-alanine 4-carboxy-lyase (EC 4.1.1.12), encoded by Latilactobacillus_sakei_ELA214065__testmultiplegenomes.RAST.CDS.489.

Genes: Latilactobacillus_sakei_ELA214065__testmultiplegenomes.RAST.CDS.382, Latilactobacillus_sakei_ELA214065__testmultiplegenomes.RAST.CDS.691, Latilactobacillus_sakei_ELA214065__testmultiplegenomes.RAST.CDS.1094, Latilactobacillus_sakei_ELA214065__testmultiplegenomes.RAST.CDS.1358, Latilactobacillus_sakei_ELA214065__testmultiplegenomes.RAST.CDS.721, Latilactobacillus_sakei_ELA214065__testmultiplegenomes.RAST.CDS.330, Latilactobacillus_sakei_ELA214065__testmultiplegenomes.RAST.CDS.489